The Consensus Genome-Scale Metabolic Model of Yeast (hongzhonglu/digital_cell_course): ABC transporters
Organism: Saccharomyces cerevisiae S288C
10 reactions and 2 genes.

- ATP [cytoplasm] + H2O [cytoplasm] + lauroyl-CoA [cytoplasm] → ADP [cytoplasm] + H+ [cytoplasm] + lauroyl-CoA [peroxisome] + phosphate [cytoplasm]. fatty acyl-CoA transport via ABC system (C12:0), encoded by PXA2 and PXA1. PMID 17010456.
- ATP [cytoplasm] + H2O [cytoplasm] + myristoyl-CoA [cytoplasm] → ADP [cytoplasm] + H+ [cytoplasm] + myristoyl-CoA [peroxisome] + phosphate [cytoplasm]. fatty acyl-CoA transport via ABC system (C14:0), encoded by PXA2 and PXA1. PMID 17010456.
- ATP [cytoplasm] + H2O [cytoplasm] + palmitoyl-CoA [cytoplasm] → ADP [cytoplasm] + H+ [cytoplasm] + palmitoyl-CoA [peroxisome] + phosphate [cytoplasm]. fatty acyl-CoA transport via ABC system (C16:0), encoded by PXA2 and PXA1. PMID 17010456. MetaNetX MNXR99100.
- ATP [cytoplasm] + H2O [cytoplasm] + palmitoleoyl-CoA(4-) [cytoplasm] → ADP [cytoplasm] + H+ [cytoplasm] + phosphate [cytoplasm] + palmitoleoyl-CoA(4-) [peroxisome]. fatty acyl-CoA transport via ABC system (C16:1), encoded by PXA2 and PXA1. PMID 17010456.
- ATP [cytoplasm] + H2O [cytoplasm] + stearoyl-CoA [cytoplasm] → ADP [cytoplasm] + H+ [cytoplasm] + phosphate [cytoplasm] + stearoyl-CoA [peroxisome]. fatty acyl-CoA transport via ABC system (C18:0), encoded by PXA2 and PXA1. PMID 17010456. MetaNetX MNXR104597.
- ATP [cytoplasm] + H2O [cytoplasm] + oleoyl-CoA [cytoplasm] → ADP [cytoplasm] + H+ [cytoplasm] + oleoyl-CoA [peroxisome] + phosphate [cytoplasm]. fatty acyl-CoA transport via ABC system (C18:1), encoded by PXA2 and PXA1. PMID 17010456.
- ATP [cytoplasm] + H2O [cytoplasm] + icosanoyl-CoA [cytoplasm] → ADP [cytoplasm] + H+ [cytoplasm] + phosphate [cytoplasm] + icosanoyl-CoA [peroxisome]. fatty acyl-CoA transport via ABC system (C20:0), encoded by PXA2 and PXA1. PMID 17010456.
- ATP [cytoplasm] + H2O [cytoplasm] + docosanoyl-CoA [cytoplasm] → ADP [cytoplasm] + H+ [cytoplasm] + phosphate [cytoplasm] + docosanoyl-CoA [peroxisome]. fatty acyl-CoA transport via ABC system (C22:0), encoded by PXA2 and PXA1. PMID 17010456.
- ATP [cytoplasm] + H2O [cytoplasm] + tetracosanoyl-CoA [cytoplasm] → ADP [cytoplasm] + H+ [cytoplasm] + phosphate [cytoplasm] + tetracosanoyl-CoA [peroxisome]. fatty acyl-CoA transport via ABC system (C24:0), encoded by PXA2 and PXA1. PMID 17010456.
- ATP [cytoplasm] + H2O [cytoplasm] + hexacosanoyl-CoA [cytoplasm] → ADP [cytoplasm] + H+ [cytoplasm] + hexacosanoyl-CoA [peroxisome] + phosphate [cytoplasm]. fatty acyl-CoA transport via ABC system (C26:0), encoded by PXA2 and PXA1. PMID 17010456.

Genes: PXA2, PXA1